Organism: Escherichia coli K-12 MG1655
Source: ECMDB

Proteins:
1-acyl-sn-glycerol-3-phosphate acyltransferase (plsC, b3018, P26647); Acyl carrier protein (acpP, b1094, P0A6A8); CDP-diacylglycerol--glycerol-3-phosphate 3-phosphatidyltransferase (pgsA, b1912, P0ABF8); CDP-diacylglycerol--serine O-phosphatidyltransferase (pssA, b2585, P23830); Cardiolipin synthase C (clsC, b1046, P75919); Glycerol-3-phosphate acyltransferase (plsB, b4041, P0A7A7); Glycerol-3-phosphate dehydrogenase [NAD(P)+] (gpsA, b3608, P0A6S7); Phosphatidate cytidylyltransferase (cdsA, b0175, P0ABG1); Phosphatidylglycerophosphatase A (pgpA, b0418, P18200); Phosphatidylglycerophosphatase B (pgpB, b1278, P0A924); Phosphatidylserine decarboxylase proenzyme (psd, b4160, P0A8K1)

Metabolites:
CDP-DG(19:1(9Z)/18:1(9Z)); CL(16:0/16:0/16:0/17:0cycw7c); Carbon dioxide; Coenzyme A; Cytidine monophosphate; Cytidine triphosphate; DG(19:1(9Z)/18:1(9Z)/0:0); Dihydroxyacetone phosphate; Ethanolamine; Glycerol 3-phosphate; Hydrogen ion; L-Serine; LPA(18:1(9Z)/0:0); NADP; NADPH; Octadecenoyl-CoA (N-C18:1CoA); PE(15:0/17:0cycw7c); PG(16:0/16:0); PGP(16:0/16:0); PGP(18:1(9Z)/18:1(9Z)); PS(16:0/17:0); PS(16:0/17:0cycw7c); PS(19:iso/18:1(9Z)); Phosphate; Pyrophosphate; Stearoyl-CoA; Water

Reactions of these enzymes among the pathway's metabolites:
1. Dihydroxyacetone phosphate + Hydrogen Ion + NADPH => NADP + Glycerol 3-phosphate; enzyme: Glycerol-3-phosphate dehydrogenase [NAD(P)+] (gpsA)
2. DG(19:1(9Z)/18:1(9Z)/0:0) + Hydrogen Ion + Cytidine triphosphate => Pyrophosphate + CDP-DG(19:1(9Z)/18:1(9Z)); enzyme: Phosphatidate cytidylyltransferase (cdsA)
3. CDP-DG(19:1(9Z)/18:1(9Z)) + Glycerol 3-phosphate => Hydrogen Ion + Cytidine monophosphate + PGP(18:1(9Z)/18:1(9Z)); enzyme: CDP-diacylglycerol--glycerol-3-phosphate 3-phosphatidyltransferase (pgsA)
4. CDP-DG(19:1(9Z)/18:1(9Z)) + Glycerol 3-phosphate => PGP(16:0/16:0) + Cytidine monophosphate + Hydrogen Ion; enzyme: CDP-diacylglycerol--glycerol-3-phosphate 3-phosphatidyltransferase (pgsA)
5. PGP(16:0/16:0) + Water => PG(16:0/16:0) + Phosphate; enzyme: Phosphatidylglycerophosphatase A (pgpA), Phosphatidylglycerophosphatase B (pgpB)

Pathway: phospholipid biosynthesis CL(16:0/16:0/16:0/17:0cycw7c) (PW001257)